AGORA2 Salmonella enterica subsp enterica serovar Schwarzengrund str SL480: Citric acid cycle
Organism: Salmonella enterica subsp enterica serovar Schwarzengrund str SL480
22 reactions and 41 genes.

- Citrate <=> cis-Aconitate + Water in the cytosol. aconitase (half-reaction A, Citrate hydro-lyase) (EC 4.2.1.3), encoded by SESB_RS01680 or (SESB_RS13925 and SESB_RS13925). MetaNetX MNXR443.
- cis-Aconitate + Water <=> Isocitrate in the cytosol. aconitase (half-reaction B, Isocitrate hydro-lyase) (EC 4.2.1.3), encoded by SESB_RS01680 or (SESB_RS13925 and SESB_RS13925). MetaNetX MNXR30609.
- Isocitrate + Nicotinamide adenine dinucleotide => 2-Oxoglutarate + Carbon dioxide + Nicotinamide adenine dinucleotide - reduced in the cytosol. isocitrate dehydrogenase NAD irreversible, no gene assigned.
- Isocitrate + Nicotinamide adenine dinucleotide phosphate <=> 2-Oxoglutarate + Carbon dioxide + Nicotinamide adenine dinucleotide phosphate - reduced in the cytosol. isocitrate dehydrogenase (NADP) (EC 1.1.1.42), no gene assigned.
- 2-Oxoglutarate + proton + Thiamine diphosphate => 3-Carboxy-1-hydroxypropyl-ThPP + Carbon dioxide in the cytosol. 2-oxoglutarate dehydrogenase (EC 1.2.4.2), encoded by SESB_RS18905. MetaNetX MNXR70375.
- 3-Carboxy-1-hydroxypropyl-ThPP + lipoamide <=> S-Succinyldihydrolipoamide + Thiamine diphosphate in the cytosol. 3-Carboxy-1-hydroxypropyl-ThPP:lipoamide (EC 1.2.4.2), encoded by SESB_RS18905. MetaNetX MNXR79613.
- Isocitrate => glyoxylate + Succinate in the cytosol. Isocitrate lyase (EC 4.1.3.1), encoded by SESB_RS20780 or WP_000857878.1. MetaNetX MNXR31733.
- Flavin adenine dinucleotide oxidized + Succinate <=> Flavin adenine dinucleotide reduced + Fumarate in the cytosol. succinate dehydrogenase (EC 1.3.5.2), encoded by SESB_RS18885 or SESB_RS18890 or ((SESB_RS10940 or SESB_RS18900) and (WP_000775561.1 or SESB_RS10945 or SESB_RS18895) and unknown gene) or (SESB_RS10930 or WP_000609650.1) or WP_001192952.1 or (WP_000208749.1 or SESB_RS10935). MetaNetX MNXR82874.
- Fumarate + Menaquinol 8 => Menaquinone 8 + Succinate in the cytosol. fumarate reductase (EC 1.3.99.1), encoded by (SESB_RS10945 or WP_000775561.1 or SESB_RS18895) or ((SESB_RS10935 or WP_000208749.1) and (SESB_RS10930 or WP_000609650.1) and SESB_RS18890 and unknown gene and WP_001192952.1 and SESB_RS18885) or ((SESB_RS18895 or WP_000775561.1 or SESB_RS10945) and (SESB_RS18900 or SESB_RS10940)). MetaNetX MNXR26704.
- Ubiquinone-8 + Succinate => Fumarate + Ubiquinol-8 in the cytosol. succinate dehydrogenase (irreversible) (EC 1.3.5.2), encoded by (WP_000775561.1 or SESB_RS10945 or SESB_RS18895) or ((WP_000208749.1 or SESB_RS10935) and (SESB_RS10930 or WP_000609650.1) and SESB_RS18890 and WP_001192952.1 and unknown gene and SESB_RS18885) or ((SESB_RS18895 or SESB_RS10945 or WP_000775561.1) and (SESB_RS18900 or SESB_RS10940)). MetaNetX MNXR69008.
- 2-Demethylmenaquinol 8 + Fumarate => 2-Demethylmenaquinone 8 + Succinate in the cytosol. fumarate reductase (EC 1.3.99.1), encoded by (SESB_RS10945 or WP_000775561.1 or SESB_RS18895) or (SESB_RS18885 and unknown gene and WP_001192952.1 and (SESB_RS10930 or WP_000609650.1) and SESB_RS18890 and (SESB_RS10935 or WP_000208749.1)) or ((WP_000775561.1 or SESB_RS10945 or SESB_RS18895) and (SESB_RS18900 or SESB_RS10940)). MetaNetX MNXR69006.
- ATP + Coenzyme A + Succinate <=> ADP + hydrogenphosphate + Succinyl-CoA in the cytosol. succinyl-CoA synthetase (ADP-forming) (EC 6.2.1.5), encoded by SESB_RS18920 and SESB_RS18915. MetaNetX MNXR4958.
- dihydrolipoamide + Succinyl-CoA => S-Succinyldihydrolipoamide + Coenzyme A in the cytosol. succinyl-CoA:enzyme N6-(dihydrolipoyl)lysine S-succinyltransferase, irreversible, encoded by SESB_RS18910.
- Fumarate + Ubiquinol-8 => Ubiquinone-8 + Succinate in the cytosol. fumarate reductase (EC 1.3.99.1), no gene assigned.
- Fumarate + Water <=> L-malate in the cytosol. Fumarase (EC 4.2.1.2), encoded by SESB_RS04320 or SESB_RS10675 or SESB_RS04325 or (WP_000066609.1 or WP_000037187.1). Rhea 12463; KEGG R01082; MetaNetX MNXR99705.
- L-malate + Nicotinamide adenine dinucleotide <=> proton + Nicotinamide adenine dinucleotide - reduced + Oxaloacetate in the cytosol. Malate Dehydrogenase (EC 1.1.1.299, 1.1.1.37), encoded by (SESB_RS21105 or WP_000861586.1) or (WP_000861586.1 or SESB_RS21105). Rhea 21435; KEGG R00342; MetaNetX MNXR101439.
- ITP(3-) + Oxaloacetate => Carbon dioxide + IDP(3-) + Phosphoenolpyruvate in the cytosol. ITP oxaloacetate carboxy lyase adding ITP phosphoenolpyruvate forming, irreversible, encoded by WP_016510971.1 or SESB_RS03475.
- Citrate + Coenzyme A + proton <=> Acetyl-CoA + Water + Oxaloacetate in the cytosol. Oxaloacetate synthase, reversible (EC 2.3.3.1, 2.3.3.3, 4.1.3.7), encoded by SESB_RS18875 or (SESB_RS01455 or WP_000082819.1). MetaNetX MNXR1298.
- ATP + Oxaloacetate => ADP + Carbon dioxide + Phosphoenolpyruvate in the cytosol. phosphoenolpyruvate carboxykinase (EC 4.1.1.49), encoded by SESB_RS02405.
- L-malate + Nicotinamide adenine dinucleotide => Carbon dioxide + Nicotinamide adenine dinucleotide - reduced + Pyruvate in the cytosol. malic enzyme (NAD) (EC 1.1.1.38), encoded by SESB_RS04855 or WP_000450511.1. MetaNetX MNXR3470.
- Citrate => Acetate + Oxaloacetate in the cytosol. Citrate Lyase (EC 4.1.3.6), encoded by (SESB_RS01190 or SESB_RS08935) or (SESB_RS08930 or SESB_RS01195) or (SESB_RS01185 or SESB_RS08940). Rhea 10763; KEGG R00362; MetaNetX MNXR96731.
- Flavin adenine dinucleotide reduced + Ubiquinone-8 <=> Flavin adenine dinucleotide oxidized + Ubiquinol-8 in the cytosol. succinate dehyrdogenase (EC 1.3.99.1), encoded by ((SESB_RS18895 or WP_000775561.1 or SESB_RS10945) and (SESB_RS10940 or SESB_RS18900)) or SESB_RS18885 or SESB_RS18890. MetaNetX MNXR84240.

Genes: SESB_RS18905, SESB_RS01680, SESB_RS13925, SESB_RS01190, SESB_RS08935, SESB_RS08930, SESB_RS01195, SESB_RS01185, SESB_RS08940, SESB_RS10945, WP_000775561.1, SESB_RS18895, SESB_RS10935, WP_000208749.1, SESB_RS10930, WP_000609650.1, SESB_RS18890, WP_001192952.1, SESB_RS18885, SESB_RS18900, SESB_RS10940, SESB_RS04320, SESB_RS10675, SESB_RS04325, WP_000066609.1, WP_000037187.1, SESB_RS20780, WP_000857878.1, SESB_RS21105, WP_000861586.1, SESB_RS04855, WP_000450511.1, WP_016510971.1, SESB_RS03475, SESB_RS18875, SESB_RS01455, WP_000082819.1, SESB_RS02405, SESB_RS18920, SESB_RS18915, SESB_RS18910